UTI89 (AuReMe/MeneVal): L-rhamnose degradation I
Organism: an organism or community that the file does not name
5 reactions and 4 genes.

- α-L-rhamnopyranose → β-L-rhamnopyranose in the cytosol. RXN0-5306, encoded by UTI89_C4484.
- β-L-rhamnopyranose ⇌ keto-L-rhamnulose in the cytosol. L-rhamnose isomerase, encoded by UTI89_C4486.
- keto-L-rhamnulose → L-rhamnulofuranose in the cytosol. RXN-15356, no gene assigned.
- L-rhamnulofuranose + ATP → H+ + L-rhamnulose 1-phosphate + ADP in the cytosol. rhamnulokinase, encoded by UTI89_C4487.
- L-rhamnulose 1-phosphate ⇌ (S)-lactaldehyde + glycerone phosphate in the cytosol. rhamnulose-1-phosphate aldolase, encoded by UTI89_C4485.